Lactobacillus equicursoris DSM 19284 = JCM 14600 = CIP 110162 (Tjmoutinho/Lactobacillus): Pantothenate and CoA biosynthesis
Organism: Lactobacillus equicursoris DSM 19284 = JCM 14600 = CIP 110162
10 reactions and 6 genes.
The model file names no subsystems; reactions are grouped by the subsystem or pathway that their identifiers have in BiGG, VMH, KEGG or MetaCyc, so a group may be only a fragment of its pathway.

reaction | equation | compartment | EC | gene rule | PMID
ATP:pantothenate 4'-phosphotransferase | ATP + PAN ⇌ ADP + H+ + 4-phosphopantothenate | cytosol | 2.7.1.33 | 1293597_._3_._peg_._1822 or 1293597_._3_._peg_._1822 | -
(R)-4'-Phosphopantothenate:L-cysteine ligase | CTP + L-Cysteine + 4-phosphopantothenate → PPi + CMP + 2 H+ + (R)-4'-Phosphopantothenoyl-L-cysteine | cytosol | 6.3.2.5 | 1293597_._3_._peg_._588 or 1293597_._3_._peg_._589 | -
ATP:pantothenate 4'-phosphotransferase | ATP + N-Pantothenoylcysteine ⇌ ADP + H+ + (R)-4'-Phosphopantothenoyl-L-cysteine | cytosol | 2.7.1.33 | 1293597_._3_._peg_._1822 | -
N-[(R)-4'-Phosphopantothenoyl]-L-cysteine carboxy-lyase | H+ + (R)-4'-Phosphopantothenoyl-L-cysteine → CO2 + Phosphopantetheine | cytosol | 4.1.1.36 | (1293597_._3_._peg_._588 or 1293597_._3_._peg_._589) and (1293597_._3_._peg_._588 or 1293597_._3_._peg_._589) | -
ATP:pantetheine-4'-phosphate adenylyltransferase | ATP + Phosphopantetheine ⇌ PPi + Dephospho-CoA | cytosol | 2.7.7.3 | 1293597_._3_._peg_._1254 | -
ATP:dephospho-CoA 3'-phosphotransferase | ATP + Dephospho-CoA → ADP + CoA + H+ | cytosol | 2.7.1.24 | 1293597_._3_._peg_._1101 | -
ATP:pantothenate 4'-phosphotransferase | ATP + Pantetheine ⇌ ADP + H+ + Phosphopantetheine | cytosol | 2.7.1.33, 2.7.1.34 | 1293597_._3_._peg_._1822 | -
(R)-4'-Phosphopantothenate:L-cysteine ligase | ATP + L-Cysteine + 4-phosphopantothenate → PPi + AMP + 2 H+ + (R)-4'-Phosphopantothenoyl-L-cysteine | cytosol | 6.3.2.5, 6.3.2.51 | 1293597_._3_._peg_._588 or 1293597_._3_._peg_._589 | -
5,10-Methylenetetrahydrofolate:3-methyl-2-oxobutanoate hydroxymethyltransferase | H2O + 3-Methyl-2-oxobutanoate + 5-10-Methylenetetrahydrofolate ⇌ Tetrahydrofolate + 2-Dehydropantoate | cytosol | 2.1.2.11 | 1293597_._3_._peg_._1386 | -
CoA:apo-[acyl-carrier-protein] pantetheinephosphotransferase | CoA + apo-ACP → Adenosine 3-5-bisphosphate + ACP | cytosol | 2.7.8.-, 2.7.8.7 | - | -